548476.3 (emmamglass/ProbioticsAndWomensHealth): Pentose phosphate pathway
Organism: Corynebacterium aurimucosum ATCC 700975
17 reactions and 20 genes.
The model file names no subsystems; reactions are grouped by the subsystem or pathway that their identifiers have in BiGG, VMH, KEGG or MetaCyc, so a group may be only a fragment of its pathway.
Identifiers like car:cauri_0577 are KEGG genes, often of other species, which seem to stand in for this genome's matching genes.

1. Ribokinase, EC 2.7.1.15
   D-Ribose + ATP ⇌ ADP + H+ + ribose-5-phosphate  (cytosol)
   Genes: car:cauri_0577 or pvl:AOB99_08105

2. 5-phosphoribose pyrophosphorylase, EC 2.7.6.1
   ATP + ribose-5-phosphate ⇌ AMP + H+ + PRPP  (cytosol)
   Genes: car:cauri_0893

3. 5-phosphoribose isomerase, EC 5.3.1.6
   ribose-5-phosphate ⇌ D-Ribulose5-phosphate  (cytosol)
   Genes: car:cauri_2030

4. Phosphogluconate Dehydrogenase (Decarboxylating), EC 1.1.1.351, 1.1.1.44
   6-Phospho-D-gluconate + NADP ⇌ D-Ribulose5-phosphate + NADPH + CO2  (cytosol)
   Genes: mkr:MKOR_00050 or car:cauri_1296 or lpd:AYR62_02140

5. Erythrose-4-Phosphate Epimerase, EC 5.1.3.1
   D-Ribulose5-phosphate ⇌ D-Xylulose5-phosphate  (cytosol)
   Genes: car:cauri_1190

6. Transketolase, EC 2.2.1.1
   D-Xylulose5-phosphate + alpha-D-Ribose 5-phosphate ⇌ Glyceraldehyde3-phosphate + Sedoheptulose7-phosphate  (cytosol)
   Genes: car:cauri_1208 or apv:Apar_0129

7. D-Fructose 6-phosphate:D-glyceraldehyde-3-phosphate glycolaldehyde transferase, EC 2.2.1.1
   D-Xylulose5-phosphate + D-Erythrose4-phosphate ⇌ 6-O-phosphonato-beta-D-fructofuranose + Glyceraldehyde3-phosphate  (cytosol)
   Genes: car:cauri_1208 or apv:Apar_0129

8. 2-Deoxy-D-Ribose-5-Phosphate Acetaldehyde-Lyase (D-Glyceraldehyde-3-Phosphate-Forming), EC 4.1.2.4
   deoxyribose-5-phosphate ⇌ Acetaldehyde + Glyceraldehyde3-phosphate  (cytosol)
   Genes: car:cauri_1881 or car:cauri_0270

9. 2-Dehydro-3-Deoxy-D-Gluconate-6-Phosphate D-Glyceraldehyde-3-Phosphate-Lyase, EC 4.1.2.-, 4.1.2.14
   2-Keto-3-deoxy-6-phosphogluconate ⇌ Pyruvate + Glyceraldehyde3-phosphate  (cytosol)
   Genes: hsl:OE_1665R

10. 2-dehydro-3-deoxy-D-gluconate D-glyceraldehyde-lyase (pyruvate-forming), EC 4.1.2.-, 4.1.2.51
   2-keto-3-deoxygluconate ⇌ D-Glyceraldehyde + Pyruvate  (cytosol)
   Genes: hsl:OE_1665R

11. Transaldolase, EC 2.2.1.2
   Glyceraldehyde3-phosphate + Sedoheptulose7-phosphate ⇌ D-fructose-6-phosphate + D-Erythrose4-phosphate  (cytosol)
   Genes: car:cauri_1207

12. Deoxyribokinase, EC 2.7.1.15
   deoxyribose-5-phosphate + ADP + H+ ⇌ Thyminose + ATP  (cytosol)
   Genes: car:cauri_0577 or pvl:AOB99_08105

13. ATP:(R)-glycerate 2-phosphotransferase, EC 2.7.1.-, 2.7.1.165, 2.7.1.31
   Glycerate + ATP ⇌ ADP + H+ + 2-Phospho-D-glycerate  (cytosol)
   Genes: car:cauri_1608

14. Phosphoglucomutase, EC 5.4.2.2, 5.4.2.7
   Ribose 1-phosphate ⇌ alpha-D-Ribose 5-phosphate  (cytosol)
   Genes: salx:SALLE_v1c03860 or car:cauri_2123

15. 6-phosphoglucose dehydrogenase, EC 1.1.1.49
   NADP + beta-D-Glucose 6-phosphate ⇌ NADPH + H+ + 6-phospho-D-glucono-1-5-lactone  (cytosol)
   Genes: car:cauri_1206

16. 6-Phosphogluconolactonase, EC 3.1.1.31
   6-phospho-D-glucono-1-5-lactone + H2O ⇌ H+ + 6-Phospho-D-gluconate  (cytosol)
   Genes: car:cauri_1204

17. Gluconokinase, EC 2.7.1.12
   GLCN + ATP ⇌ ADP + H+ + 6-Phospho-D-gluconate  (cytosol)
   Genes: car:cauri_0619

Genes: car:cauri_1208, apv:Apar_0129, mkr:MKOR_00050, car:cauri_1296, lpd:AYR62_02140, car:cauri_0577, pvl:AOB99_08105, car:cauri_1608, car:cauri_1881, car:cauri_0270, hsl:OE_1665R, car:cauri_1204, salx:SALLE_v1c03860, car:cauri_2123, car:cauri_0893, car:cauri_1207, car:cauri_1206, car:cauri_0619, car:cauri_2030, car:cauri_1190